Lactobacillus plantarum strain Nizo2260 (Tjmoutinho/Lactobacillus): genome-scale metabolic model of Lactiplantibacillus plantarum
File 1590.235.xml in the GitHub repository Tjmoutinho/Lactobacillus.

The model has 1120 reactions, 1161 metabolites and 665 genes. Metabolites by compartment: cytosol 1061, extracellular 100.
The model file names no subsystems; reactions are grouped by the subsystem or pathway that their identifiers have in BiGG, VMH, KEGG or MetaCyc, so a group may be only a fragment of its pathway.

Subsystems (reactions, genes):
- Reactions with no subsystem: 287, 249
- Transport: 108, 113
- Exchange and demand reactions: 101, 0
- Purine metabolism: 46, 39
- Pyrimidine metabolism: 43, 40
- Glycolysis / Gluconeogenesis: 22, 44
- Arginine and proline metabolism: 21, 18
- Glycine, serine and threonine metabolism: 21, 29
- Fatty acid biosynthesis: 18, 5
- Cysteine and methionine metabolism: 17, 18
- Porphyrin and chlorophyll metabolism: 17, 4
- Galactose metabolism: 16, 21
- Amino sugar and nucleotide sugar metabolism: 16, 20
- Phenylalanine, tyrosine and tryptophan biosynthesis: 16, 13
- Histidine metabolism: 15, 15
- Pentose phosphate pathway: 15, 21
- Alanine, aspartate and glutamate metabolism: 14, 19
- Pentose and glucuronate interconversions: 12, 18
- Pantothenate and CoA biosynthesis: 11, 8
- One carbon pool by folate: 11, 7
- Folate biosynthesis: 10, 8
- Starch and sucrose metabolism: 10, 17
- Glycerophospholipid metabolism: 10, 11
- Terpenoid backbone biosynthesis: 9, 13
- Pyruvate metabolism: 9, 20
- Fructose and mannose metabolism: 9, 11
- Propanoate metabolism: 8, 14
- Riboflavin metabolism: 8, 6
- Thiamine metabolism: 8, 7
- Nicotinate and nicotinamide metabolism: 8, 10
- Peptidoglycan biosynthesis: 7, 5
- Lysine biosynthesis: 7, 4
- Vitamin B6 metabolism: 7, 4
- Glyoxylate and dicarboxylate metabolism: 7, 7
- Naphthalene degradation: 7, 6
- Ubiquinone and other terpenoid-quinone biosynthesis: 7, 8
- Primary bile acid biosynthesis: 6, 5
- Anthocyanin biosynthesis: 6, 1
- Glutathione metabolism: 5, 5
- Sphingolipid metabolism: 5, 4
- beta-Alanine metabolism: 4, 4
- Streptomycin biosynthesis: 4, 5
- Atrazine degradation: 4, 3
- Geraniol degradation: 4, 2
- Retinol metabolism: 4, 6
- Carbon fixation in photosynthetic organisms: 4, 6
- Glycerolipid metabolism: 4, 9
- Methane metabolism: 3, 5
- Phenylalanine metabolism: 3, 4
- Phosphonate and phosphinate metabolism: 3, 3
- Taurine and hypotaurine metabolism: 3, 6
- Steroid biosynthesis: 3, 1
- Lysine degradation: 3, 2
- Aminobenzoate degradation: 3, 2
- Valine, leucine and isoleucine degradation: 3, 1
- superpathway of chorismate metabolism: 3, 2
- Drug metabolism - cytochrome P450: 3, 5
- Tryptophan metabolism: 3, 2
- D-Glutamine and D-glutamate metabolism: 3, 3
- Limonene and pinene degradation: 2, 1
- Ascorbate and aldarate metabolism: 2, 2
- Inositol phosphate metabolism: 2, 1
- Arachidonic acid metabolism: 2, 1
- Ether lipid metabolism: 2, 1
- Polycyclic aromatic hydrocarbon degradation: 2, 1
- Chloroalkane and chloroalkene degradation: 2, 5
- Fatty Acid Degradation: 2, 5
- D-Alanine metabolism: 2, 2
- Carotenoid biosynthesis: 2, 2
- Glycosphingolipid biosynthesis - ganglio series: 2, 2
- Benzoate degradation: 2, 2
- Zeatin biosynthesis: 2, 1
- Drug metabolism - other enzymes: 2, 2
- Tyrosine metabolism: 2, 10
- Biosynthesis of siderophore group nonribosomal peptides: 1, 1
- S-adenosyl-L-methionine cycle I: 1, 1
- superpathway of purines degradation in plants: 1, 1
- homospermidine biosynthesis: 1, 1
- (aminomethyl)phosphonate degradation: 1, 1
- Tropane, piperidine and pyridine alkaloid biosynthesis: 1, 1
- pyruvate fermentation to opines: 1, 1
- L-proline biosynthesis II (from arginine): 1, 4
- poly(ribitol phosphate) wall teichoic acid biosynthesis I (B. subtilis): 1, 1
- fructan biosynthesis: 1, 3
- glycerol degradation I: 1, 5
- citrate lyase activation: 1, 1
- Clavulanic acid biosynthesis: 1, 2
- Synthesis and degradation of ketone bodies: 1, 1
- Lipoic acid metabolism: 1, 2
- succinoglycan biosynthesis: 1, 2
- Flavone and flavonol biosynthesis: 1, 2
- Butanoate metabolism: 1, 1
- rubber biosynthesis: 1, 1
- Nitrogen metabolism: 1, 1
- sophoraflavanone G biosynthesis: 1, 1
- galactitol degradation: 1, 1
- glycerol degradation V: 1, 4
- heterolactic fermentation: 1, 2
- ATP biosynthesis: 1, 4
- Citrate cycle (TCA cycle): 1, 1
- Lipopolysaccharide biosynthesis: 1, 1
- superpathway of methylglyoxal degradation: 1, 2
- aerobic respiration I (cytochrome c): 1, 1
- dibenzothiophene desulfurization: 1, 3
- lactose degradation II: 1, 1
- Cyanoamino acid metabolism: 1, 1
- ophiobolin F biosynthesis: 1, 3
- Metabolism of xenobiotics by cytochrome P450: 1, 5
- L-methionine salvage from L-homocysteine: 1, 1
- L-lysine biosynthesis V: 1, 1
- Sesquiterpenoid and triterpenoid biosynthesis: 1, 1
- Styrene degradation: 1, 1
- C5-Branched dibasic acid metabolism: 1, 1
- sedoheptulose bisphosphate bypass: 1, 3
- pentose phosphate pathway (oxidative branch) I: 1, 1
- superpathway of pentose and pentitol degradation: 1, 1
- enterobacterial common antigen biosynthesis: 1, 0
- L-isoleucine degradation I: 1, 0
- L-leucine degradation I: 1, 0
- superpathway of ergosterol biosynthesis I: 1, 0

Biomass reaction GramPositiveBiomass auto biomass: 41.2914 ATP + 0.00793966 NAD + 0.00793966 NADP + 0.00793966 CoA + 0.00793966 FAD + 0.00793966 Pyridoxal phosphate + 0.00793966 S-Adenosyl-L-methionine + 0.261005 L-Glutamate + 0.00793966 Heme + 0.00793966 Mn2+ + 0.409331 Glycine + 0.00793966 Zn2+ + 0.267561 L-Alanine + 0.0424026 GTP + 0.323695 L-Lysine + 0.148326 L-Aspartate + 0.00793966 GSH + 0.00793966 Sulfate + 0.193398 L-Arginine + 0.0261242 CTP + 0.261005 L-Glutamine + 0.216753 L-Serine + 0.00793966 TPP + 0.00793966 Cu2+ + 0.113498 L-Methionine + 0.0282247 UTP + 0.00793966 Ca2+ + 0.0544956 L-Tryptophan + 0.176189 L-Phenylalanine + 41.257 H+ + 0.11104 L-Tyrosine + 0.056954 L-Cysteine + 0.00793966 Tetrahydrofolate + 0.00793966 Cl- + 0.34746 L-Leucine + 0.0149317 dATP + 0.00793966 Putrescine + 0.0819482 L-Histidine + 0.161028 L-Proline + 0.148326 L-Asparagine + 0.00793966 Co2+ + 0.307716 L-Valine + 0.186842 L-Threonine + 0.00793966 Calomide + 0.00793966 10-Formyltetrahydrofolate + 0.00793966 K+ + 0.00793966 Riboflavin + 0.0119432 dGTP + 0.00793966 Mg + 0.00793966 Spermidine + 0.270429 L-Isoleucine + 0.00793966 5-Methyltetrahydrofolate + 0.0119432 dCTP + 0.0149317 TTP + 0.00793966 Siroheme + 0.00180606 Bactoprenyl diphosphate + 0.00793966 Fe2+ + 0.00793966 fe3 + 0.00180606 tcam + 0.00793966 ACP + 0.00793966 2-Demethylmenaquinone 8 + 0.00793966 Menaquinone 8 + 0.00858713 phosphatidylethanolamine dioctadecanoyl + 0.00858713 Phosphatidylglycerol dioctadecanoyl + 0.00793966 Ubiquinone-8 + 0.00180606 Peptidoglycan polymer (n subunits) + 0.00180606 glycerol teichoic acid (n=45), linked, unsubstituted + 0.00180606 glycerol teichoic acid (n=45), linked, D-ala substituted + 0.00180606 glycerol teichoic acid (n=45), linked, glucose substituted + 0.00858713 Diisoheptadecanoylphosphatidylethanolamine + 0.00858713 Dianteisoheptadecanoylphosphatidylethanolamine + 0.00858713 Diisoheptadecanoylphosphatidylglycerol + 0.00858713 Dianteisoheptadecanoylphosphatidylglycerol + 0.00180606 Stearoyllipoteichoic acid (n=24), linked, unsubstituted + 0.00180606 Isoheptadecanoyllipoteichoic acid (n=24), linked, unsubstituted + 0.00180606 Anteisoheptadecanoyllipoteichoic acid (n=24), linked, unsubstituted + 0.00180606 Stearoyllipoteichoic acid (n=24), linked, glucose substituted + 0.00180606 Isoheptadecanoyllipoteichoic acid (n=24), linked, glucose substituted + 0.00180606 Anteisoheptadecanoyllipoteichoic acid (n=24), linked, glucose substituted + 0.00180606 Stearoyllipoteichoic acid (n=24), linked, N-acetyl-D-glucosamine + 0.00180606 Isoheptadecanoyllipoteichoic acid (n=24), linked, N-acetyl-D-glucosamine + 0.00180606 Anteisoheptadecanoyllipoteichoic acid (n=24), linked, N-acetyl-D-glucosamine + 0.00180606 Stearoyllipoteichoic acid (n=24), linked, D-alanine substituted + 0.00180606 Isoheptadecanoyllipoteichoic acid (n=24), linked, D-alanine substituted + 0.00180606 Anteisoheptadecanoyllipoteichoic acid (n=24), linked, D-alanine substituted + 0.00858713 Stearoylcardiolipin (B. subtilis) + 0.00858713 Isoheptadecanoylcardiolipin (B. subtilis) + 0.00858713 Anteisoheptadecanoylcardiolipin (B. subtilis) + Protein biosynthesis + DNA replication + RNA transcription => 45.354 H2O + 41.257 ADP + 41.2491 Phosphate + 0.184896 PPi + 0.00793966 Dimethylbenzimidazole + 0.00793966 Cobinamide + Biomass + 0.00793966 apo-ACP + 0.00722423 Peptidoglycan polymer (n-1 subunits)